Pantothenate and CoA biosynthesis in Limosilactobacillus reuteri
Subsystem of Lactobacillus reuteri strain CECT8605 (Tjmoutinho/Lactobacillus), a genome-scale metabolic model of Limosilactobacillus reuteri. It holds 11 reactions and 7 genes.
The model file names no subsystems; reactions are grouped by the subsystem or pathway that their identifiers have in BiGG, VMH, KEGG or MetaCyc, so a group may be only a fragment of its pathway.

1. ATP:pantothenate 4'-phosphotransferase (rxn12510_c), EC 2.7.1.33
   ATP + PAN <-> ADP + H+ + 4-phosphopantothenate  (cytosol)
   Genes: 1598_._288_._peg_._1735 or 1598_._288_._peg_._1735

2. (R)-4'-Phosphopantothenate:L-cysteine ligase (rxn09177_c), EC 6.3.2.5
   CTP + L-Cysteine + 4-phosphopantothenate -> PPi + CMP + 2 H+ + (R)-4'-Phosphopantothenoyl-L-cysteine  (cytosol)
   Genes: 1598_._288_._peg_._1254

3. ATP:pantothenate 4'-phosphotransferase (rxn03047_c), EC 2.7.1.33
   ATP + N-Pantothenoylcysteine <-> ADP + H+ + (R)-4'-Phosphopantothenoyl-L-cysteine  (cytosol)
   Genes: 1598_._288_._peg_._1735

4. N-[(R)-4'-Phosphopantothenoyl]-L-cysteine carboxy-lyase (rxn02341_c), EC 4.1.1.36
   H+ + (R)-4'-Phosphopantothenoyl-L-cysteine -> CO2 + Phosphopantetheine  (cytosol)
   Genes: 1598_._288_._peg_._1254 and 1598_._288_._peg_._1254

5. ATP:pantetheine-4'-phosphate adenylyltransferase (rxn02175_c), EC 2.7.7.3
   ATP + Phosphopantetheine <-> PPi + Dephospho-CoA  (cytosol)
   Genes: 1598_._288_._peg_._773

6. ATP:dephospho-CoA 3'-phosphotransferase (rxn00100_c), EC 2.7.1.24
   ATP + Dephospho-CoA -> ADP + CoA + H+  (cytosol)
   Genes: 1598_._288_._peg_._1335

7. ATP:pantothenate 4'-phosphotransferase (rxn02128_c), EC 2.7.1.33, 2.7.1.34
   ATP + Pantetheine <-> ADP + H+ + Phosphopantetheine  (cytosol)
   Genes: 1598_._288_._peg_._1735

8. (R)-4'-Phosphopantothenate:L-cysteine ligase (rxn12512_c), EC 6.3.2.5, 6.3.2.51
   ATP + L-Cysteine + 4-phosphopantothenate -> PPi + AMP + 2 H+ + (R)-4'-Phosphopantothenoyl-L-cysteine  (cytosol)
   Genes: 1598_._288_._peg_._1254

9. (R)-Pantoate:NADP+ 2-oxidoreductase (rxn01790_c), EC 1.1.1.169
   NADP + Pantoate <-> NADPH + H+ + 2-Dehydropantoate  (cytosol)
   Genes: (1598_._288_._peg_._1959 or 1598_._288_._peg_._442) or (1598_._288_._peg_._1959 or 1598_._288_._peg_._442)

10. 5,10-Methylenetetrahydrofolate:3-methyl-2-oxobutanoate hydroxymethyltransferase (rxn00912_c), EC 2.1.2.11
   H2O + 3-Methyl-2-oxobutanoate + 5-10-Methylenetetrahydrofolate <-> Tetrahydrofolate + 2-Dehydropantoate  (cytosol)
   Genes: 1598_._288_._peg_._187

11. CoA:apo-[acyl-carrier-protein] pantetheinephosphotransferase (rxn06023_c), EC 2.7.8.-, 2.7.8.7
   CoA + apo-ACP -> Adenosine 3-5-bisphosphate + ACP  (cytosol)

Genes: 1598_._288_._peg_._1254, 1598_._288_._peg_._1335, 1598_._288_._peg_._773, 1598_._288_._peg_._1735, 1598_._288_._peg_._1959, 1598_._288_._peg_._442, 1598_._288_._peg_._187